One subsystem of 163_or_mb1_mdr_rdr_dp_mb2_lib_bz_fix (JorgeAEP/JorgeEspejel_MasterThesis), a genome-scale metabolic model of an organism or community that the file does not name: 117 reactions and 15 genes.
The model file names no subsystems; reactions are grouped by the subsystem or pathway that their identifiers have in BiGG, VMH, KEGG or MetaCyc, so a group may be only a fragment of its pathway.

reaction | equation | compartment | EC | gene rule | PMID
(R)-Propane-1,2-diol transport via diffusion (extracellular to periplasm) | (R)-Propane-1,2-diol [extracellular space] ⇌ (R)-Propane-1,2-diol [periplasm] | several | - | - | -
LalaDgluMdapDala (pentapeptide) transport via diffusion (extracellular to periplasm) | L-alanine-D-glutamate-meso-2,6-diaminoheptanedioate-D-alanine [extracellular space] ⇌ L-alanine-D-glutamate-meso-2,6-diaminoheptanedioate-D-alanine [periplasm] | several | - | - | -
Acetoacetate transport via diffusion (extracellular to periplasm) | Acetoacetate [extracellular space] ⇌ Acetoacetate [periplasm] | several | - | - | -
N-Acetyl-D-glucosamine transport via diffusion (extracellular to periplasm) | N-Acetyl-D-glucosamine [extracellular space] ⇌ N-Acetyl-D-glucosamine [periplasm] | several | - | - | -
Cisaconitat transport via diffusion extracellular to periplasm | Cis-Aconitate [extracellular space] ⇌ Cis-Aconitate [periplasm] | several | - | PLDIME_04944 or PLDIME_05076 | -
Acetate transport via diffusion (extracellular to periplasm) | Acetate [extracellular space] ⇌ Acetate [periplasm] | several | - | PLDIME_00853 or PLDIME_03836 | -
Adenine transport via diffusion (extracellular to periplasm) | Adenine [extracellular space] ⇌ Adenine [periplasm] | several | - | - | -
AEP transport via diffusion extracellular to periplasm | 2-Aminoethylphosphonate [extracellular space] ⇌ 2-Aminoethylphosphonate [periplasm] | several | - | - | -
D-alanyl-D-alanine (DalaDala) transport via diffusion (extracellular to periplasm) | D-Alanyl-D-alanine [extracellular space] ⇌ D-Alanyl-D-alanine [periplasm] | several | - | PLDIME_01294 | -
L-alanine transport via diffusion (extracellular to periplasm) | L-Alanine [extracellular space] ⇌ L-Alanine [periplasm] | several | - | - | -
L-arginine transport via diffusion (extracellular to periplasm) | L-Arginine [extracellular space] ⇌ L-Arginine [periplasm] | several | - | PLDIME_03504 | -
L-asparagine transport via diffusion (extracellular to periplasm) | L-Asparagine [extracellular space] ⇌ L-Asparagine [periplasm] | several | - | - | -
Arsenite transport via diffusion (extracellular to periplasm) | Arsenite [extracellular space] ⇌ Arsenite [periplasm] | several | - | - | -
Beta-alanine transport via diffusion (extracellular to periplasm) | Beta-Alanine [extracellular space] ⇌ Beta-Alanine [periplasm] | several | - | - | -
Butanesulfonate transport via diffusion (extracellular to periplasm) | Butanesulfonate [extracellular space] ⇌ Butanesulfonate [periplasm] | several | - | PLDIME_00853 or PLDIME_02448 or PLDIME_03836 | -
Butyrate transport via diffusion (extracellular to periplasm) | Butyrate (n-C4:0) [extracellular space] ⇌ Butyrate (n-C4:0) [periplasm] | several | - | PLDIME_00853 or PLDIME_03836 | -
Calcium (Ca+2) transport via diffusion (extracellular to periplasm) | Calcium [extracellular space] ⇌ Calcium [periplasm] | several | 3.6.3.8 | PLDIME_00853 or PLDIME_03836 | -
Cadmium (Cd+2) transport via diffusion (extracellular to periplasm) | Cadmium [extracellular space] ⇌ Cadmium [periplasm] | several | - | PLDIME_00853 or PLDIME_03836 | -
L-Cysteinylglycine transport via diffusion (extracellular to periplasm) | Cys Gly [extracellular space] ⇌ Cys Gly [periplasm] | several | - | PLDIME_01294 | -
Citrate transport via diffusion (extracellular to periplasm) | Citrate [extracellular space] ⇌ Citrate [periplasm] | several | - | PLDIME_04944 or PLDIME_05076 | -
Chloride (Cl-1) transport via diffusion (extracellular to periplasm) | Chloride [extracellular space] ⇌ Chloride [periplasm] | several | - | PLDIME_00853 or PLDIME_03836 | -
Chloramphenicol transport via diffusion (extracellular to periplasm) | Chloramphenicol [extracellular space] ⇌ Chloramphenicol [periplasm] | several | - | - | -
CO2 transport via diffusion (extracellular to periplasm) | CO2 [extracellular space] ⇌ CO2 [periplasm] | several | - | PLDIME_00853 or PLDIME_03836 (can also be spontaneous) | -
Cobalt (Co+2) transport via diffusion (extracellular to periplasm) | Co2+ [extracellular space] ⇌ Co2+ [periplasm] | several | - | PLDIME_00853 or PLDIME_03836 | -
L-carnitine transport via diffusion (extracellular to periplasm) | L-Carnitine [extracellular space] ⇌ L-Carnitine [periplasm] | several | - | - | -
Copper (Cu+2) transport via diffusion (extracellular to periplasm) | Copper [extracellular space] ⇌ Copper [periplasm] | several | - | PLDIME_00853 or PLDIME_03836 | -
Cyanide transport via diffusion (extracellular to periplasm) | Hydrogen cyanide [extracellular space] ⇌ Hydrogen cyanide [periplasm] | several | - | - | -
Decanoate transport via diffusion (extracellular to periplasm) | Decanoate (n-C10:0) [extracellular space] ⇌ Decanoate (n-C10:0) [periplasm] | several | - | PLDIME_00453 | -
D-lactate transport via diffusion (extracellular to periplasm) | D-Lactate [extracellular space] ⇌ D-Lactate [periplasm] | several | - | - | -
Ethanolamine transport via diffusion (extracellular) | Ethanolamine [extracellular space] ⇌ Ethanolamine [periplasm] | several | - | - | -
Ethanesulfonate transport via diffusion (extracellular to periplasm) | Ethanesulfonate [extracellular space] ⇌ Ethanesulfonate [periplasm] | several | - | PLDIME_00853 or PLDIME_02448 or PLDIME_03836 | -
Ethanol transport via diffusion (extracellular to periplasm) | Ethanol [extracellular space] ⇌ Ethanol [periplasm] | several | - | PLDIME_00853 or PLDIME_03836 | -
Iron (II) transport via diffusion (extracellular to periplasm) | Fe2+ [extracellular space] ⇌ Fe2+ [periplasm] | several | - | PLDIME_00853 or PLDIME_03201 or PLDIME_03836 | -
Iron (III) transport via diffusion (extracellular to periplasm) | Iron (Fe3+) [extracellular space] ⇌ Iron (Fe3+) [periplasm] | several | - | PLDIME_00853 or PLDIME_03836 | -
Formamide transport via diffusion extracellular to periplasm | Formamide [extracellular space] ⇌ Formamide [periplasm] | several | - | - | -
Formate transport via diffusion (extracellular to periplasm) | Formate [extracellular space] ⇌ Formate [periplasm] | several | - | PLDIME_00853 or PLDIME_03836 | -
D-fructose transport via diffusion (extracellular to periplasm) | D-Fructose [extracellular space] ⇌ D-Fructose [periplasm] | several | - | PLDIME_03355 or PLDIME_03559 | -
D-galactonate transport via diffusion (extracellular to periplasm) | D-Galactonate [extracellular space] ⇌ D-Galactonate [periplasm] | several | - | - | -
D-galactarte transport via diffusion (extracellular to periplasm) | D-Galactarate [extracellular space] ⇌ D-Galactarate [periplasm] | several | - | - | -
D-galacturonate transport via diffusion (extracellular to periplasm) | D-Galacturonate [extracellular space] ⇌ D-Galacturonate [periplasm] | several | - | PLDIME_00853 or PLDIME_03836 or PLDIME_05547 | -
D-gluconate transport via diffusion (extracellular to periplasm) | D-Gluconate [extracellular space] ⇌ D-Gluconate [periplasm] | several | - | PLDIME_05547 | -
D-glucarate transport via diffusion (extracellular to periplasm) | D-Glucarate [extracellular space] ⇌ D-Glucarate [periplasm] | several | - | - | -
D-glucuronat transport via diffusion (extracellular to periplasm) | D-Glucuronate [extracellular space] ⇌ D-Glucuronate [periplasm] | several | - | PLDIME_00853 or PLDIME_03836 or PLDIME_05547 | -
Glucose transport via diffusion (extracellular to periplasm) | D-Glucose [extracellular space] ⇌ D-Glucose [periplasm] | several | - | PLDIME_03355 or PLDIME_03559 | -
L-glutamine transport via diffusion (extracellular to periplasm) | L-Glutamine [extracellular space] ⇌ L-Glutamine [periplasm] | several | - | PLDIME_01294 | -
L-glutamate transport via diffusion (extracellular to periplasm) | L-Glutamate [extracellular space] ⇌ L-Glutamate [periplasm] | several | - | PLDIME_01294 | -
Glyceraldehyde transport via diffusion (extracellular to periplasm) | D-Glyceraldehyde [extracellular space] ⇌ D-Glyceraldehyde [periplasm] | several | - | - | -
Glycerol-2-phosphate transport via diffusion (extracellular to periplasm) | Glycerol 2-phosphate [extracellular space] ⇌ Glycerol 2-phosphate [periplasm] | several | - | - | -
D-glycerate transport via diffusion (extracellular to periplasm) | (R)-Glycerate [extracellular space] ⇌ (R)-Glycerate [periplasm] | several | - | - | -
Glycolate transport via diffusion (extracellular to periplasm) | Glycolate [extracellular space] ⇌ Glycolate [periplasm] | several | - | - | -
Glycerol transport via diffusion (extracellular to periplasm) | Glycerol [extracellular space] ⇌ Glycerol [periplasm] | several | - | PLDIME_00853 or PLDIME_03355 or PLDIME_03559 or PLDIME_03836 | -
Glycine transport via diffusion (extracellular to periplasm) | Glycine [extracellular space] ⇌ Glycine [periplasm] | several | - | PLDIME_01294 | -
Guanosine transport via diffusion (extracellular to periplasm) | Guanosine [extracellular space] ⇌ Guanosine [periplasm] | several | - | - | -
Hydrogen peroxide transport via diffusion (external) | Hydrogen peroxide [extracellular space] ⇌ Hydrogen peroxide [periplasm] | several | - | none (spontaneous) | -
H2O transport via diffusion (extracellular to periplasm) | H2O [extracellular space] ⇌ H2O [periplasm] | several | - | PLDIME_00852 or PLDIME_00853 or PLDIME_03836 (can also be spontaneous) | -
Hydrogen transport via diffusion (extracellular to periplasm) | Hydrogen [extracellular space] ⇌ Hydrogen [periplasm] | several | - | PLDIME_00853 or PLDIME_03836 | -
L-histidine transport via diffusion (extracellular to periplasm) | L-Histidine [extracellular space] ⇌ L-Histidine [periplasm] | several | - | PLDIME_03295 | -
L-homoserine transport via diffusion (extracellular to periplasm) | L-Homoserine [extracellular space] ⇌ L-Homoserine [periplasm] | several | - | - | -
Hexanoate transport via diffusion (extracellular to periplasm) | Hexanoate (n-C6:0) [extracellular space] ⇌ Hexanoate (n-C6:0) [periplasm] | several | - | PLDIME_00453 | -
Hypoxanthine transport via diffusion (extracellular to periplasm) | Hypoxanthine [extracellular space] ⇌ Hypoxanthine [periplasm] | several | - | PLDIME_00853 or PLDIME_03836 | -
Proton transport via diffusion (extracellular to periplasm) | H+ [extracellular space] ⇌ H+ [periplasm] | several | - | PLDIME_00853 or PLDIME_03836 | -
Citrate transport via diffusion extracellular to periplasm | Isocitrate [extracellular space] ⇌ Isocitrate [periplasm] | several | - | PLDIME_04944 or PLDIME_05076 | -
L-isoleucine transport via diffusion (extracellular to periplasm) | L-Isoleucine [extracellular space] ⇌ L-Isoleucine [periplasm] | several | - | PLDIME_00853 or PLDIME_03836 | -
Indole transport via diffusion (extracellular to periplasm) | Indole [extracellular space] ⇌ Indole [periplasm] | several | - | - | -
Isethionate transport via diffusion (extracellular to periplasm) | Isethionic acid [extracellular space] ⇌ Isethionic acid [periplasm] | several | - | PLDIME_00853 or PLDIME_02448 or PLDIME_03836 | -
Potassium transport via diffusion (extracellular to periplasm) | Potassium [extracellular space] ⇌ Potassium [periplasm] | several | - | PLDIME_00853 or PLDIME_03836 | -
L-alanyl-L-glutamate transport via diffusion (extracellular to periplasm) | L-alanine-L-glutamate [extracellular space] ⇌ L-alanine-L-glutamate [periplasm] | several | - | PLDIME_01294 | -
Lactose transport via diffusion (extracellular to periplasm) | Lactose [extracellular space] ⇌ Lactose [periplasm] | several | - | - | -
L-leucine transport via diffusion (extracellular to periplasm) | L-Leucine [extracellular space] ⇌ L-Leucine [periplasm] | several | - | PLDIME_00853 or PLDIME_03836 | -
L-lysine transport via diffusion (extracellular to periplasm) | L-Lysine [extracellular space] ⇌ L-Lysine [periplasm] | several | - | PLDIME_00853 or PLDIME_03504 or PLDIME_03836 | -
L-lactate transport via diffusion (extracellular to periplasm) | L-Lactate [extracellular space] ⇌ L-Lactate [periplasm] | several | - | - | -
Melibiose transport via diffusion (extracellular to periplasm) | Melibiose [extracellular space] ⇌ Melibiose [periplasm] | several | - | - | -
Methanol transport via diffusion (extracellular to periplasm) | Methanol [extracellular space] ⇌ Methanol [periplasm] | several | - | PLDIME_00853 or PLDIME_03836 (can also be spontaneous) | -
L-methionine transport via diffusion (extracellular to periplasm) | L-Methionine [extracellular space] ⇌ L-Methionine [periplasm] | several | - | - | -
Magnesium (Mg+2) transport via diffusion (extracellular to periplasm) | Magnesium [extracellular space] ⇌ Magnesium [periplasm] | several | - | PLDIME_00853 or PLDIME_03836 | -
Manganese (Mn+2) transport via diffusion (extracellular to periplasm) | Manganese [extracellular space] ⇌ Manganese [periplasm] | several | - | PLDIME_00853 or PLDIME_03836 | -
Molybdate transport via diffusion (extracellular to periplasm) | Molybdate [extracellular space] ⇌ Molybdate [periplasm] | several | - | PLDIME_00853 or PLDIME_03836 | -
Methanesulfonate transport via diffusion (extracellular to periplasm) | Methanesulfonate [extracellular space] ⇌ Methanesulfonate [periplasm] | several | - | PLDIME_00853 or PLDIME_02448 or PLDIME_03836 | -
Nitrious oxide transport via diffusion (extracellular to periplasm) | Nitrous oxide [extracellular space] ⇌ Nitrous oxide [periplasm] | several | - | - | -
Sodium transport via diffusion (extracellular to periplasm) | Sodium [extracellular space] ⇌ Sodium [periplasm] | several | - | PLDIME_00853 or PLDIME_03836 | -
Ammonia transport via diffusion (extracellular to periplasm) | Ammonium [extracellular space] ⇌ Ammonium [periplasm] | several | - | PLDIME_00853 or PLDIME_03836 (can also be spontaneous) | -
Nickel transport via diffusion (extracellular to periplasm) | Nickel [extracellular space] ⇌ Nickel [periplasm] | several | - | PLDIME_00853 or PLDIME_03836 | -
Nitrite transport via diffusion (extracellular to periplasm) | Nitrite [extracellular space] ⇌ Nitrite [periplasm] | several | - | PLDIME_00853 or PLDIME_03836 | -
Nitrate transport via diffusion (extracellular to periplasm) | Nitrate [extracellular space] ⇌ Nitrate [periplasm] | several | - | PLDIME_00853 or PLDIME_03836 | -
Oxygen transport via diffusion (extracellular to periplasm) | O2 [extracellular space] ⇌ O2 [periplasm] | several | - | none (spontaneous) | -
Oxaloacetate transport via diffusion extracellular to periplasm | Oxaloacetate [extracellular space] ⇌ Oxaloacetate [periplasm] | several | 5.3.2.2 | - | -
Octanoate transport via diffusion (extracellular to periplasm) | Octanoate (n-C8:0) [extracellular space] ⇌ Octanoate (n-C8:0) [periplasm] | several | - | PLDIME_00453 | -
Ornithine transport via diffusion (extracellular to periplasm) | Ornithine [extracellular space] ⇌ Ornithine [periplasm] | several | - | - | -
Orotate transport via diffusion (extracellular to periplasm) | Orotate [extracellular space] ⇌ Orotate [periplasm] | several | - | - | -
Phenethylacetaldehyde transport via diffusion (extracellular to periplasm) | Phenylacetaldehyde [extracellular space] ⇌ Phenylacetaldehyde [periplasm] | several | - | - | -
Phenethylamine transport via diffusion (extracellular to periplasm) | Phenethylamine [extracellular space] ⇌ Phenethylamine [periplasm] | several | - | - | -
L-phenylalanine transport via diffusion (extracellular to periplasm) | L-Phenylalanine [extracellular space] ⇌ L-Phenylalanine [periplasm] | several | - | - | -
Phosphate transport via diffusion (extracellular to periplasm) | Phosphate [extracellular space] ⇌ Phosphate [periplasm] | several | - | PLDIME_00853 or PLDIME_03836 | -
Pantothenate transport via diffusion (extracellular to periplasm) | (R)-Pantothenate [extracellular space] ⇌ (R)-Pantothenate [periplasm] | several | - | - | -
Propanal transport via diffusion (extracellular to periplasm) | Propanal [extracellular space] ⇌ Propanal [periplasm] | several | - | - | -
Propionate transport via diffusion | Propionate (n-C3:0) [extracellular space] ⇌ Propionate (n-C3:0) [periplasm] | several | - | PLDIME_00853 or PLDIME_03836 | -
L-Prolinylglycine transport via diffusion (extracellular to periplasm) | L-Prolinylglycine [extracellular space] ⇌ L-Prolinylglycine [periplasm] | several | - | PLDIME_01294 | -
L-proline transport via diffusion (extracellular to periplasm) | L-Proline [extracellular space] ⇌ L-Proline [periplasm] | several | - | PLDIME_05004 | -
Putrescine transport via diffusion (extracellular to periplasm) | Putrescine [extracellular space] ⇌ Putrescine [periplasm] | several | - | - | -
Pyruvate transport via diffusion (extracellular to periplasm) | Pyruvate [extracellular space] ⇌ Pyruvate [periplasm] | several | - | PLDIME_00853 or PLDIME_03836 | -
Ribose transport via diffusion (extracellular to periplasm) | D-Ribose [extracellular space] ⇌ D-Ribose [periplasm] | several | - | - | -
Selenate transport via diffusion (extracellular to periplasm) | Selenate [extracellular space] ⇌ Selenate [periplasm] | several | - | - | -
L-serine transport via diffusion (extracellular to periplasm) | L-Serine [extracellular space] ⇌ L-Serine [periplasm] | several | - | - | -
Sulfite transport via diffusion (extracellular to periplasm) | Sulfite [extracellular space] ⇌ Sulfite [periplasm] | several | - | PLDIME_00853 or PLDIME_03836 | -
Sulfate transport via diffusion (extracellular to periplasm) | Sulfate [extracellular space] ⇌ Sulfate [periplasm] | several | - | PLDIME_00853 or PLDIME_03836 | -
Sulfoaceate transport via diffusion (extracellular to periplasm) | Sulfoacetate [extracellular space] ⇌ Sulfoacetate [periplasm] | several | - | PLDIME_00853 or PLDIME_02448 or PLDIME_03836 | -
Taurine transport via diffusion (extracellular to periplasm) | Taurine [extracellular space] ⇌ Taurine [periplasm] | several | - | PLDIME_00853 or PLDIME_02448 or PLDIME_03836 | -
Thiocyanate transport via diffusion (extracellular to periplasm) | Thiocyanate [extracellular space] ⇌ Thiocyanate [periplasm] | several | - | - | -
L-threonine transport via diffusion (extracellular to periplasm) | L-Threonine [extracellular space] ⇌ L-Threonine [periplasm] | several | - | - | -
Thymine transport via diffusion (extracellular to periplasm) | Thymine [extracellular space] ⇌ Thymine [periplasm] | several | - | - | -
L-tryptophan transport via diffusion (extracellular to periplasm) | L-Tryptophan [extracellular space] ⇌ L-Tryptophan [periplasm] | several | - | - | -
Thiosulfate transport via diffusion (extracellular to periplasm) | Thiosulfate [extracellular space] ⇌ Thiosulfate [periplasm] | several | - | PLDIME_00853 or PLDIME_03836 | -
Tetracycline transport via diffusion (extracellular to periplasm) | Tetracycline [extracellular space] ⇌ Tetracycline [periplasm] | several | - | - | -
L-tyrosine transport via diffusion (extracellular to periplasm) | L-Tyrosine [extracellular space] ⇌ L-Tyrosine [periplasm] | several | - | - | -
Uracil transport via diffusion (extracellular to periplasm) | Uracil [extracellular space] ⇌ Uracil [periplasm] | several | - | - | -
L-valine transport via diffusion (extracellular to periplasm) | L-Valine [extracellular space] ⇌ L-Valine [periplasm] | several | - | PLDIME_00853 or PLDIME_03836 | -
Zinc (Zn+2) transport via diffusion (extracellular to periplasm) | Zinc [extracellular space] ⇌ Zinc [periplasm] | several | - | PLDIME_00853 or PLDIME_03836 | -

Genes: PLDIME_04944, PLDIME_05076, PLDIME_00853, PLDIME_03836, PLDIME_01294, PLDIME_03504, PLDIME_02448, PLDIME_00453, PLDIME_03201, PLDIME_03355, PLDIME_03559, PLDIME_05547, PLDIME_00852, PLDIME_03295, PLDIME_05004

Subsystem: Transport, Outer Membrane Porin